Sulfur relay system - Vibrio coralliilyticus OCN014
KEGG pathway vct04122
Organism: Vibrio coralliilyticus OCN014 (Prokaryotes > Bacteria > other Gammaproteobacteria > Vibrio)
Projected from a reference pathway through KEGG orthologs, so not all of it need apply to this organism.
Only part of this genome's gene assignments is listed here.
Class: Genetic Information Processing > Folding, sorting and degradation

Ubiquitin and ubiquitin-like proteins (Ubls) are signalling messengers that control many cellular functions, such as cell proliferation, apoptosis, and DNA repair. It is suggested that Ub-protein modification evolved from prokaryotic sulfurtransfer systems. Molybdenum cofactor (Moco) and thiamin are sulfur-containing cofactors whose biosynthesis includes a key sulfur transfer step that uses unique sulfur carrier proteins, MoaD and ThiS. Ubiquitin, MoaD, and ThiS are all structurally related proteins whose C-termini are activated through adenylation by homologous E1-like enzymes. s2T biosynthesis may share similar chemistry with Moco and thiamin synthesis. In Saccharomyces cerevisiae, Urm1 and Uba4 function as part of a ubl protein conjugation system, though they have sequence homology to bacterial sulfur-transfer enzymes and the ability to function in sulfur transfer.

Genes:
mnmA (JV59_28895): tRNA-uridine 2-sulfurtransferase [K00566; EC 2.8.1.13]
JV59_27905: molybdopterin synthase catalytic subunit [K03635; EC 2.8.1.12]
moaC (JV59_27895): molybdenum cofactor biosynthesis protein MoaC [K03637; EC 4.6.1.17]
JV59_27890: molybdopterin biosynthesis protein B [K03638; EC 2.7.7.75]
moaA (JV59_27885): molybdenum cofactor biosynthesis protein A [K03639; EC 4.1.99.22]
JV59_26100: sulfur relay protein TusC [K07236]
JV59_18760: molybdopterin-synthase adenylyltransferase [K21029; EC 2.7.7.80]
